One subsystem of KBase model GCF_001314325.1, a genome-scale metabolic model of Sphingopyxis macrogoltabida: 3 reactions and 4 genes.
The model file names no subsystems; reactions are grouped by the subsystem or pathway that their identifiers have in BiGG, VMH, KEGG or MetaCyc, so a group may be only a fragment of its pathway.

1. ammonium-hydroxide:NADP+ oxidoreductase, EC 1.6.6.-, 1.7.1.15, 1.7.1.4
   3 NADH + 5 H+ + Nitrite -> 2 H2O + 3 NAD + NH3  (cytosol)
   Genes: LH19_RS10500 and LH19_RS10505 and LH19_RS10510

2. carbonate hydro-lyase (carbon-dioxide-forming), EC 4.2.1.1
   H+ + H2CO3 <-> H2O + CO2  (cytosol)
   Genes: LH19_RS08730
   KEGG R00132

3. Nitrite reductase (NAD(P)H), EC 1.7.1.4
   3 NADPH + 5 H+ + Nitrite -> 2 H2O + 3 NADP + NH3  (cytosol)
   Genes: LH19_RS10500 or LH19_RS10505

Subsystem: Nitrogen metabolism